One subsystem of AGORA2 Escherichia coli O157 H7 str FRIK966, a genome-scale metabolic model of Escherichia coli O157 H7 str FRIK966, version 2.01: 1132 reactions (part 6 of 6).

- H+ [periplasm] + SCH 488128 [periplasm] -> H+ [cytosol] + SCH 488128 [cytosol]. Glucuronate transport in via proton symport SCH 488128, periplasmatic, no gene assigned.
- SCH 57871 Glucuronide [extracellular space] <-> SCH 57871 Glucuronide [periplasm]. SCH 57871 Glucuronide diffusion extracellular to periplasm, no gene assigned.
- H+ [periplasm] + SCH 57871 Glucuronide [periplasm] -> H+ [cytosol] + SCH 57871 Glucuronide [cytosol]. Glucuronate transport in via proton symport SCH 57871 Glucuronide, periplasmatic, no gene assigned.
- SCH 57871 [cytosol] -> SCH 57871 [periplasm]. beta-glucuronidase reaction product export SCH 57871, periplasmatic, no gene assigned.
- SCH 57871 [extracellular space] <-> SCH 57871 [periplasm]. SCH 57871 diffusion extracellular to periplasm, no gene assigned.
- selenite [extracellular space] <-> selenite [periplasm]. selenite diffusion extracellular to periplasm, no gene assigned.
- selenate [extracellular space] <-> selenate [periplasm]. selenate diffusion extracellular to periplasm, no gene assigned.
- D-serine [extracellular space] <-> D-serine [periplasm]. D-serine diffusion extracellular to periplasm, no gene assigned.
- H+ [periplasm] + D-serine [periplasm] <-> H+ [cytosol] + D-serine [cytosol]. d_Serine transport via proton symport, periplasmatic, no gene assigned.
- L-serine [extracellular space] <-> L-serine [periplasm]. L-serine diffusion extracellular to periplasm, no gene assigned.
- H+ [periplasm] + L-serine [periplasm] -> H+ [cytosol] + L-serine [cytosol]. Major Facilitator (Mfs) Tcdb:2.A.18.8.1, periplasmatic, no gene assigned.
- L-serine [periplasm] <-> L-serine [cytosol]. Major Facilitator (Mfs) Tcdb:2.A.1.44.1, periplasmatic, no gene assigned.
- Nw 1689 Acyl Glucuronide [extracellular space] <-> Nw 1689 Acyl Glucuronide [periplasm]. Nw 1689 Acyl Glucuronide diffusion extracellular to periplasm, no gene assigned.
- H+ [periplasm] + Nw 1689 Acyl Glucuronide [periplasm] -> H+ [cytosol] + Nw 1689 Acyl Glucuronide [cytosol]. Glucuronate transport in via proton symport Nw 1689 Acyl Glucuronide, periplasmatic, no gene assigned.
- Nw 1689 (N-Dealkylated Safinamide) [cytosol] -> Nw 1689 (N-Dealkylated Safinamide) [periplasm]. beta-glucuronidase reaction product export Nw 1689 (N-Dealkylated Safinamide), periplasmatic, no gene assigned.
- Nw 1689 (N-Dealkylated Safinamide) [extracellular space] <-> Nw 1689 (N-Dealkylated Safinamide) [periplasm]. Nw 1689 (N-Dealkylated Safinamide) diffusion extracellular to periplasm, no gene assigned.
- Sulfathiazole Glucuronide [extracellular space] <-> Sulfathiazole Glucuronide [periplasm]. Sulfathiazole Glucuronide diffusion extracellular to periplasm, no gene assigned.
- H+ [periplasm] + Sulfathiazole Glucuronide [periplasm] -> H+ [cytosol] + Sulfathiazole Glucuronide [cytosol]. Glucuronate transport in via proton symport Sulfathiazole Glucuronide, periplasmatic, no gene assigned.
- Sulfathiazole [cytosol] -> Sulfathiazole [periplasm]. beta-glucuronidase reaction product export Sulfathiazole, periplasmatic, no gene assigned.
- Sulfathiazole [extracellular space] <-> Sulfathiazole [periplasm]. Sulfathiazole diffusion extracellular to periplasm, no gene assigned.
- Siroheme [extracellular space] <-> Siroheme [periplasm]. Siroheme diffusion extracellular to periplasm, no gene assigned.
- ATP [cytosol] + H2O [cytosol] + Siroheme [periplasm] -> ADP [cytosol] + H+ [cytosol] + phosphate [cytosol] + Siroheme [cytosol]. Siroheme transport via ABC system, periplasmatic, no gene assigned.
- simvastatin-acyl-glucuronide [extracellular space] <-> simvastatin-acyl-glucuronide [periplasm]. simvastatin-acyl-glucuronide diffusion extracellular to periplasm, no gene assigned.
- H+ [periplasm] + simvastatin-acyl-glucuronide [periplasm] -> H+ [cytosol] + simvastatin-acyl-glucuronide [cytosol]. Glucuronate transport in via proton symport simvastatin-acyl-glucuronide, periplasmatic, no gene assigned.
- 2-Sulfamoylacetylphenol Glucuronide [extracellular space] <-> 2-Sulfamoylacetylphenol Glucuronide [periplasm]. 2-Sulfamoylacetylphenol Glucuronide diffusion extracellular to periplasm, no gene assigned.
- H+ [periplasm] + 2-Sulfamoylacetylphenol Glucuronide [periplasm] -> H+ [cytosol] + 2-Sulfamoylacetylphenol Glucuronide [cytosol]. Glucuronate transport in via proton symport 2-Sulfamoylacetylphenol Glucuronide, periplasmatic, no gene assigned.
- 2-Sulfamoylacetylphenol [cytosol] -> 2-Sulfamoylacetylphenol [periplasm]. beta-glucuronidase reaction product export 2-Sulfamoylacetylphenol, periplasmatic, no gene assigned.
- 2-Sulfamoylacetylphenol [extracellular space] <-> 2-Sulfamoylacetylphenol [periplasm]. 2-Sulfamoylacetylphenol diffusion extracellular to periplasm, no gene assigned.
- simvastatin dihydroxy acid form [cytosol] -> simvastatin dihydroxy acid form [periplasm]. beta-glucuronidase reaction product export simvastatin dihydroxy acid form, periplasmatic, no gene assigned.
- simvastatin dihydroxy acid form [extracellular space] <-> simvastatin dihydroxy acid form [periplasm]. simvastatin dihydroxy acid form diffusion extracellular to periplasm, no gene assigned.
- SN38 glucuronide [extracellular space] <-> SN38 glucuronide [periplasm]. SN38 glucuronide diffusion extracellular to periplasm, no gene assigned.
- H+ [periplasm] + SN38 glucuronide [periplasm] -> H+ [cytosol] + SN38 glucuronide [cytosol]. Glucuronate transport in via proton symport SN38 glucuronide, periplasmatic, no gene assigned.
- SN-38 [cytosol] -> SN-38 [periplasm]. beta-glucuronidase reaction product export SN-38 (active metabolite of irinotecan), periplasmatic, no gene assigned.
- SN-38 [extracellular space] <-> SN-38 [periplasm]. SN-38 diffusion extracellular to periplasm, no gene assigned.
- sulfate [extracellular space] <-> sulfate [periplasm]. sulfate diffusion extracellular to periplasm, no gene assigned.
- H+ [periplasm] + sulfate [periplasm] <-> H+ [cytosol] + sulfate [cytosol]. sulfate transport in via proton symport, periplasmatic, no gene assigned.
- ATP [cytosol] + H2O [cytosol] + sulfate [periplasm] -> ADP [cytosol] + H+ [cytosol] + phosphate [cytosol] + sulfate [cytosol]. sulfate transport via ABC system, periplasmatic (EC 3.6.3.25), no gene assigned.
- Spermidine [extracellular space] <-> Spermidine [periplasm]. Spermidine diffusion extracellular to periplasm, no gene assigned.
- ATP [cytosol] + H2O [cytosol] + Spermidine [periplasm] -> ADP [cytosol] + H+ [cytosol] + phosphate [cytosol] + Spermidine [cytosol]. spermidine transport via ABC system, periplasmatic (EC 3.6.3.31), no gene assigned.
- Sulfinpyrazone Glucuronide [extracellular space] <-> Sulfinpyrazone Glucuronide [periplasm]. Sulfinpyrazone Glucuronide diffusion extracellular to periplasm, no gene assigned.
- H+ [periplasm] + Sulfinpyrazone Glucuronide [periplasm] -> H+ [cytosol] + Sulfinpyrazone Glucuronide [cytosol]. Glucuronate transport in via proton symport Sulfinpyrazone Glucuronide, periplasmatic, no gene assigned.
- Sulfinpyrazone Sulfone Glucuronide [extracellular space] <-> Sulfinpyrazone Sulfone Glucuronide [periplasm]. Sulfinpyrazone Sulfone Glucuronide diffusion extracellular to periplasm, no gene assigned.
- H+ [periplasm] + Sulfinpyrazone Sulfone Glucuronide [periplasm] -> H+ [cytosol] + Sulfinpyrazone Sulfone Glucuronide [cytosol]. Glucuronate transport in via proton symport Sulfinpyrazone Sulfone Glucuronide, periplasmatic, no gene assigned.
- Sulfinpyrazone Sulfone [cytosol] -> Sulfinpyrazone Sulfone [periplasm]. beta-glucuronidase reaction product export Sulfinpyrazone Sulfone, periplasmatic, no gene assigned.
- Sulfinpyrazone Sulfone [extracellular space] <-> Sulfinpyrazone Sulfone [periplasm]. Sulfinpyrazone Sulfone diffusion extracellular to periplasm, no gene assigned.
- Sulfinpyrazone [cytosol] -> Sulfinpyrazone [periplasm]. beta-glucuronidase reaction product export Sulfinpyrazone, periplasmatic, no gene assigned.
- Sulfinpyrazone [extracellular space] <-> Sulfinpyrazone [periplasm]. Sulfinpyrazone diffusion extracellular to periplasm, no gene assigned.
- Sitagliptin M3 (Ether Glucuronide Conjugate Of A Hydroxylated Derivative) [extracellular space] <-> Sitagliptin M3 (Ether Glucuronide Conjugate Of A Hydroxylated Derivative) [periplasm]. Sitagliptin M3 (Ether Glucuronide Conjugate Of A Hydroxylated Derivative) diffusion extracellular to periplasm, no gene assigned.
- H+ [periplasm] + Sitagliptin M3 (Ether Glucuronide Conjugate Of A Hydroxylated Derivative) [periplasm] -> H+ [cytosol] + Sitagliptin M3 (Ether Glucuronide Conjugate Of A Hydroxylated Derivative) [cytosol]. Glucuronate transport in via proton symport Sitagliptin M3 (Ether Glucuronide Conjugate Of A Hydroxylated Derivative), periplasm... <Preview truncated at 128 characters>, no gene assigned.
- Sitagliptin M4 (N-Carbomyl Glucuronide Conjugate) [extracellular space] <-> Sitagliptin M4 (N-Carbomyl Glucuronide Conjugate) [periplasm]. Sitagliptin M4 (N-Carbomyl Glucuronide Conjugate) diffusion extracellular to periplasm, no gene assigned.
- H+ [periplasm] + Sitagliptin M4 (N-Carbomyl Glucuronide Conjugate) [periplasm] -> H+ [cytosol] + Sitagliptin M4 (N-Carbomyl Glucuronide Conjugate) [cytosol]. Glucuronate transport in via proton symport Sitagliptin M4 (N-Carbomyl Glucuronide Conjugate), periplasmatic, no gene assigned.
- Sitagliptin [cytosol] -> Sitagliptin [periplasm]. beta-glucuronidase reaction product export Sitagliptin, periplasmatic, no gene assigned.
- Sitagliptin [extracellular space] <-> Sitagliptin [periplasm]. Sitagliptin diffusion extracellular to periplasm, no gene assigned.
- Sucrose [extracellular space] <-> Sucrose [periplasm]. Sucrose diffusion extracellular to periplasm, no gene assigned.
- Phosphoenolpyruvate [cytosol] + Sucrose [periplasm] -> Pyruvate [cytosol] + Sucrose 6-phosphate [cytosol]. sucrose transport via PEP:Pyr PTS, periplasmatic, no gene assigned.
- sulfoacetate [extracellular space] <-> sulfoacetate [periplasm]. sulfoacetate diffusion extracellular to periplasm, no gene assigned.
- ATP [cytosol] + H2O [cytosol] + sulfoacetate [periplasm] -> ADP [cytosol] + H+ [cytosol] + phosphate [cytosol] + sulfoacetate [cytosol]. sulfoacetate transport via ABC system, periplasmatic, no gene assigned.
- S-4-Hydroxywarfarin Glucuronate [extracellular space] <-> S-4-Hydroxywarfarin Glucuronate [periplasm]. S-4-Hydroxywarfarin Glucuronate diffusion extracellular to periplasm, no gene assigned.
- S-4-Hydroxywarfarin Glucuronate [periplasm] + H+ [periplasm] -> S-4-Hydroxywarfarin Glucuronate [cytosol] + H+ [cytosol]. Glucuronate transport in via proton symport S-4-Hydroxywarfarin Glucuronate, periplasmatic, no gene assigned.
- S-4-Hydroxywarfarin [cytosol] -> S-4-Hydroxywarfarin [periplasm]. beta-glucuronidase reaction product export S-4-Hydroxywarfarin, periplasmatic, no gene assigned.
- S-4-Hydroxywarfarin [extracellular space] <-> S-4-Hydroxywarfarin [periplasm]. S-4-Hydroxywarfarin diffusion extracellular to periplasm, no gene assigned.
- S-6-Hydroxywarfarin Glucuronate [extracellular space] <-> S-6-Hydroxywarfarin Glucuronate [periplasm]. S-6-Hydroxywarfarin Glucuronate diffusion extracellular to periplasm, no gene assigned.
- S-6-Hydroxywarfarin Glucuronate [periplasm] + H+ [periplasm] -> S-6-Hydroxywarfarin Glucuronate [cytosol] + H+ [cytosol]. Glucuronate transport in via proton symport S-6-Hydroxywarfarin Glucuronate, periplasmatic, no gene assigned.
- S-6-Hydroxywarfarin [cytosol] -> S-6-Hydroxywarfarin [periplasm]. beta-glucuronidase reaction product export S-6-Hydroxywarfarin, periplasmatic, no gene assigned.
- S-6-Hydroxywarfarin [extracellular space] <-> S-6-Hydroxywarfarin [periplasm]. S-6-Hydroxywarfarin diffusion extracellular to periplasm, no gene assigned.
- D-Tagaturonate [extracellular space] <-> D-Tagaturonate [periplasm]. D-Tagaturonate diffusion extracellular to periplasm, no gene assigned.
- ATP [cytosol] + H2O [cytosol] + D-Tagaturonate [periplasm] -> ADP [cytosol] + H+ [cytosol] + phosphate [cytosol] + D-Tagaturonate [cytosol]. D-Tagaturonate transport via ABC system, periplasmatic, no gene assigned.
- N-(2-Methyl-3-Chlorophenyl)-Anthranilic Acid [extracellular space] <-> N-(2-Methyl-3-Chlorophenyl)-Anthranilic Acid [periplasm]. N-(2-Methyl-3-Chlorophenyl)-Anthranilic Acid diffusion extracellular to periplasm, no gene assigned.
- H+ [periplasm] + N-(2-Methyl-3-Chlorophenyl)-Anthranilic Acid [periplasm] -> H+ [cytosol] + N-(2-Methyl-3-Chlorophenyl)-Anthranilic Acid [cytosol]. Glucuronate transport in via proton symport N-(2-Methyl-3-Chlorophenyl)-Anthranilic Acid, periplasmatic, no gene assigned.
- Taurine [extracellular space] <-> Taurine [periplasm]. Taurine diffusion extracellular to periplasm, no gene assigned.
- ATP [cytosol] + H2O [cytosol] + Taurine [periplasm] -> ADP [cytosol] + H+ [cytosol] + phosphate [cytosol] + Taurine [cytosol]. taurine transport via ABC system, periplasmatic (EC 3.6.3.36), no gene assigned.
- Troglitazone Glucuronide [extracellular space] <-> Troglitazone Glucuronide [periplasm]. Troglitazone Glucuronide diffusion extracellular to periplasm, no gene assigned.
- H+ [periplasm] + Troglitazone Glucuronide [periplasm] -> H+ [cytosol] + Troglitazone Glucuronide [cytosol]. Glucuronate transport in via proton symport Troglitazone Glucuronide, periplasmatic, no gene assigned.
- Troglitazone [cytosol] -> Troglitazone [periplasm]. beta-glucuronidase reaction product export Troglitazone, periplasmatic, no gene assigned.
- Troglitazone [extracellular space] <-> Troglitazone [periplasm]. Troglitazone diffusion extracellular to periplasm, no gene assigned.
- 5,6,7,8-Tetrahydrofolate [cytosol] -> 5,6,7,8-Tetrahydrofolate [periplasm]. Tetrahydrofolate secretion, periplasmatic, no gene assigned.
- 5,6,7,8-Tetrahydrofolate [extracellular space] <-> 5,6,7,8-Tetrahydrofolate [periplasm]. 5,6,7,8-Tetrahydrofolate diffusion extracellular to periplasm, no gene assigned.
- Thiamin [extracellular space] <-> Thiamin [periplasm]. Thiamin diffusion extracellular to periplasm, no gene assigned.
- ATP [cytosol] + H2O [cytosol] + Thiamin [periplasm] -> ADP [cytosol] + H+ [cytosol] + phosphate [cytosol] + Thiamin [cytosol]. thiamine transport via ABC system, periplasmatic, no gene assigned.
- Thiamin [cytosol] -> Thiamin [periplasm]. Thiamine export via diffusion, periplasmatic, no gene assigned.
- L-threonine [extracellular space] <-> L-threonine [periplasm]. L-threonine diffusion extracellular to periplasm, no gene assigned.
- H+ [periplasm] + L-threonine [periplasm] <-> H+ [cytosol] + L-threonine [cytosol]. L-threonine reversible transport via proton symport, periplasmatic, no gene assigned.
- thiomethyl-sulphoxide-conjugate-acetaminophen [cytosol] -> thiomethyl-sulphoxide-conjugate-acetaminophen [periplasm]. beta-glucuronidase reaction product export thiomethyl-sulphoxide-conjugate-acetaminophen, periplasmatic, no gene assigned.
- thiomethyl-sulphoxide-conjugate-acetaminophen [extracellular space] <-> thiomethyl-sulphoxide-conjugate-acetaminophen [periplasm]. thiomethyl-sulphoxide-conjugate-acetaminophen diffusion extracellular to periplasm, no gene assigned.
- Thymidine [extracellular space] <-> Thymidine [periplasm]. Thymidine diffusion extracellular to periplasm, no gene assigned.
- H+ [periplasm] + Thymidine [periplasm] <-> H+ [cytosol] + Thymidine [cytosol]. Thymidine Transport in via Proton Symport Reversible, periplasmatic, no gene assigned.
- Sodium [periplasm] + Thymidine [periplasm] -> Sodium [cytosol] + Thymidine [cytosol]. Thymidine Transport in via Sodium Symport, periplasmatic, no gene assigned.
- Tolfenamic Acid 1A [cytosol] -> Tolfenamic Acid 1A [periplasm]. beta-glucuronidase reaction product export Tolfenamic Acid 1A, periplasmatic, no gene assigned.
- Tolfenamic Acid 1A [extracellular space] <-> Tolfenamic Acid 1A [periplasm]. Tolfenamic Acid 1A diffusion extracellular to periplasm, no gene assigned.
- Tolfenamic Acid 1B [cytosol] -> Tolfenamic Acid 1B [periplasm]. beta-glucuronidase reaction product export Tolfenamic Acid 1B, periplasmatic, no gene assigned.
- Tolfenamic Acid 1B [extracellular space] <-> Tolfenamic Acid 1B [periplasm]. Tolfenamic Acid 1B diffusion extracellular to periplasm, no gene assigned.
- Tolfenamic Acid 1X [cytosol] -> Tolfenamic Acid 1X [periplasm]. beta-glucuronidase reaction product export Tolfenamic Acid 1X, periplasmatic, no gene assigned.
- Tolfenamic Acid 1X [extracellular space] <-> Tolfenamic Acid 1X [periplasm]. Tolfenamic Acid 1X diffusion extracellular to periplasm, no gene assigned.
- Tolfenamic Acid 2A [cytosol] -> Tolfenamic Acid 2A [periplasm]. beta-glucuronidase reaction product export Tolfenamic Acid 2A, periplasmatic, no gene assigned.
- Tolfenamic Acid 2A [extracellular space] <-> Tolfenamic Acid 2A [periplasm]. Tolfenamic Acid 2A diffusion extracellular to periplasm, no gene assigned.
- Tolfenamic Acid 2 [cytosol] -> Tolfenamic Acid 2 [periplasm]. beta-glucuronidase reaction product export Tolfenamic Acid 2, periplasmatic, no gene assigned.
- Tolfenamic Acid 2 [extracellular space] <-> Tolfenamic Acid 2 [periplasm]. Tolfenamic Acid 2 diffusion extracellular to periplasm, no gene assigned.
- Tolfenamic Acid 3 [cytosol] -> Tolfenamic Acid 3 [periplasm]. beta-glucuronidase reaction product export Tolfenamic Acid 3, periplasmatic, no gene assigned.
- Tolfenamic Acid 3 [extracellular space] <-> Tolfenamic Acid 3 [periplasm]. Tolfenamic Acid 3 diffusion extracellular to periplasm, no gene assigned.
- Tolfenamic Acid 4 [cytosol] -> Tolfenamic Acid 4 [periplasm]. beta-glucuronidase reaction product export Tolfenamic Acid 4, periplasmatic, no gene assigned.
- Tolfenamic Acid 4 [extracellular space] <-> Tolfenamic Acid 4 [periplasm]. Tolfenamic Acid 4 diffusion extracellular to periplasm, no gene assigned.
- N-(2-Hydroxymethyl-3-Chlorophenyl)-Anthranilic Acid [extracellular space] <-> N-(2-Hydroxymethyl-3-Chlorophenyl)-Anthranilic Acid [periplasm]. N-(2-Hydroxymethyl-3-Chlorophenyl)-Anthranilic Acid  diffusion extracellular to periplasm, no gene assigned.
- H+ [periplasm] + N-(2-Hydroxymethyl-3-Chlorophenyl)-Anthranilic Acid [periplasm] -> H+ [cytosol] + N-(2-Hydroxymethyl-3-Chlorophenyl)-Anthranilic Acid [cytosol]. Glucuronate transport in via proton symport N-(2-Hydroxymethyl-3-Chlorophenyl)-Anthranilic Acid, periplasmatic, no gene assigned.
- N-(2-Hydroxymethyl-3-Chloro-4-Hydroxyphenyl)-Anthranilic Acid [extracellular space] <-> N-(2-Hydroxymethyl-3-Chloro-4-Hydroxyphenyl)-Anthranilic Acid [periplasm]. N-(2-Hydroxymethyl-3-Chloro-4-Hydroxyphenyl)-Anthranilic Acid  diffusion extracellular to periplasm, no gene assigned.
- H+ [periplasm] + N-(2-Hydroxymethyl-3-Chloro-4-Hydroxyphenyl)-Anthranilic Acid [periplasm] -> H+ [cytosol] + N-(2-Hydroxymethyl-3-Chloro-4-Hydroxyphenyl)-Anthranilic Acid [cytosol]. Glucuronate transport in via proton symport N-(2-Hydroxymethyl-3-Chloro-4-Hydroxyphenyl)-Anthranilic Acid, periplasmatic, no gene assigned.
- N-(2-Formyl-3-Chlorophenyl) Anthranilic Acid [extracellular space] <-> N-(2-Formyl-3-Chlorophenyl) Anthranilic Acid [periplasm]. N-(2-Formyl-3-Chlorophenyl) Anthranilic Acid  diffusion extracellular to periplasm, no gene assigned.
- H+ [periplasm] + N-(2-Formyl-3-Chlorophenyl) Anthranilic Acid [periplasm] -> H+ [cytosol] + N-(2-Formyl-3-Chlorophenyl) Anthranilic Acid [cytosol]. Glucuronate transport in via proton symport N-(2-Formyl-3-Chlorophenyl) Anthranilic Acid, periplasmatic, no gene assigned.
- Tolfenamic Acid M4A [extracellular space] <-> Tolfenamic Acid M4A [periplasm]. Tolfenamic Acid M4A diffusion extracellular to periplasm, no gene assigned.
- H+ [periplasm] + Tolfenamic Acid M4A [periplasm] -> H+ [cytosol] + Tolfenamic Acid M4A [cytosol]. Glucuronate transport in via proton symport Tolfenamic Acid M4A, periplasmatic, no gene assigned.
- N-(2-Methyl-3- Chloro-4-Hydroxyphenyl)-Anthranilic Acid [extracellular space] <-> N-(2-Methyl-3- Chloro-4-Hydroxyphenyl)-Anthranilic Acid [periplasm]. N-(2-Methyl-3- Chloro-4-Hydroxyphenyl)-Anthranilic Acid  diffusion extracellular to periplasm, no gene assigned.
- H+ [periplasm] + N-(2-Methyl-3- Chloro-4-Hydroxyphenyl)-Anthranilic Acid [periplasm] -> H+ [cytosol] + N-(2-Methyl-3- Chloro-4-Hydroxyphenyl)-Anthranilic Acid [cytosol]. Glucuronate transport in via proton symport N-(2-Methyl-3- Chloro-4-Hydroxyphenyl)-Anthranilic Acid, periplasmatic, no gene assigned.
- Tolfenamic Acid M5A [extracellular space] <-> Tolfenamic Acid M5A [periplasm]. Tolfenamic Acid M5A diffusion extracellular to periplasm, no gene assigned.
- H+ [periplasm] + Tolfenamic Acid M5A [periplasm] -> H+ [cytosol] + Tolfenamic Acid M5A [cytosol]. Glucuronate transport in via proton symport Tolfenamic Acid M5A, periplasmatic, no gene assigned.
- Tolfenamic Acid M5B [extracellular space] <-> Tolfenamic Acid M5B [periplasm]. Tolfenamic Acid M5B diffusion extracellular to periplasm, no gene assigned.
- H+ [periplasm] + Tolfenamic Acid M5B [periplasm] -> H+ [cytosol] + Tolfenamic Acid M5B [cytosol]. Glucuronate transport in via proton symport Tolfenamic Acid M5B, periplasmatic, no gene assigned.
- N-(2-Methyl-3-Chloro-5-Hydroxyphenyl)-Anthranilic Acid [extracellular space] <-> N-(2-Methyl-3-Chloro-5-Hydroxyphenyl)-Anthranilic Acid [periplasm]. N-(2-Methyl-3-Chloro-5-Hydroxyphenyl)-Anthranilic Acid  diffusion extracellular to periplasm, no gene assigned.
- H+ [periplasm] + N-(2-Methyl-3-Chloro-5-Hydroxyphenyl)-Anthranilic Acid [periplasm] -> H+ [cytosol] + N-(2-Methyl-3-Chloro-5-Hydroxyphenyl)-Anthranilic Acid [cytosol]. Glucuronate transport in via proton symport N-(2-Methyl-3-Chloro-5-Hydroxyphenyl)-Anthranilic Acid, periplasmatic, no gene assigned.
- N-(2-Methyl-3-Chloro-5-Hydroxyphenyl)-Anthranilic Acid [cytosol] -> N-(2-Methyl-3-Chloro-5-Hydroxyphenyl)-Anthranilic Acid [periplasm]. beta-glucuronidase reaction product export N-(2-Methyl-3-Chloro-5-Hydroxyphenyl)-Anthranilic Acid, periplasmatic, no gene assigned.
- N-(2-Carboxy-3-Chlorophenyl)-Anthranilic Acid [extracellular space] <-> N-(2-Carboxy-3-Chlorophenyl)-Anthranilic Acid [periplasm]. N-(2-Carboxy-3-Chlorophenyl)-Anthranilic Acid  diffusion extracellular to periplasm, no gene assigned.
- H+ [periplasm] + N-(2-Carboxy-3-Chlorophenyl)-Anthranilic Acid [periplasm] -> H+ [cytosol] + N-(2-Carboxy-3-Chlorophenyl)-Anthranilic Acid [cytosol]. Glucuronate transport in via proton symport N-(2-Carboxy-3-Chlorophenyl)-Anthranilic Acid, periplasmatic, no gene assigned.
- N-(2-Methyl-3-Chloro-4-Metoxyphenyl)-Anthranilic Acid [extracellular space] <-> N-(2-Methyl-3-Chloro-4-Metoxyphenyl)-Anthranilic Acid [periplasm]. N-(2-Methyl-3-Chloro-4-Metoxyphenyl)-Anthranilic Acid  diffusion extracellular to periplasm, no gene assigned.
- H+ [periplasm] + N-(2-Methyl-3-Chloro-4-Metoxyphenyl)-Anthranilic Acid [periplasm] -> H+ [cytosol] + N-(2-Methyl-3-Chloro-4-Metoxyphenyl)-Anthranilic Acid [cytosol]. Glucuronate transport in via proton symport N-(2-Methyl-3-Chloro-4-Metoxyphenyl)-Anthranilic Acid, periplasmatic, no gene assigned.
- Tolfenamic Acid [cytosol] -> Tolfenamic Acid [periplasm]. beta-glucuronidase reaction product export Tolfenamic Acid, periplasmatic, no gene assigned.
- Tolfenamic Acid [extracellular space] <-> Tolfenamic Acid [periplasm]. Tolfenamic Acid diffusion extracellular to periplasm, no gene assigned.
- Telmisartan Glucuronide [extracellular space] <-> Telmisartan Glucuronide [periplasm]. Telmisartan Glucuronide diffusion extracellular to periplasm, no gene assigned.
- H+ [periplasm] + Telmisartan Glucuronide [periplasm] -> H+ [cytosol] + Telmisartan Glucuronide [cytosol]. Glucuronate transport in via proton symport Telmisartan Glucuronide, periplasmatic, no gene assigned.
- Telmisartan [cytosol] -> Telmisartan [periplasm]. beta-glucuronidase reaction product export Telmisartan, periplasmatic, no gene assigned.
- Telmisartan [extracellular space] <-> Telmisartan [periplasm]. Telmisartan diffusion extracellular to periplasm, no gene assigned.
- thiomethyl-conjugate-acetaminophen [cytosol] -> thiomethyl-conjugate-acetaminophen [periplasm]. beta-glucuronidase reaction product export thiomethyl-conjugate-acetaminophen, periplasmatic, no gene assigned.
- thiomethyl-conjugate-acetaminophen [extracellular space] <-> thiomethyl-conjugate-acetaminophen [periplasm]. thiomethyl-conjugate-acetaminophen diffusion extracellular to periplasm, no gene assigned.
- Trimethylamine N-oxide [extracellular space] <-> Trimethylamine N-oxide [periplasm]. Trimethylamine N-oxide diffusion extracellular to periplasm, no gene assigned.
- trimethylamine [extracellular space] <-> trimethylamine [periplasm]. trimethylamine diffusion extracellular to periplasm, no gene assigned.
- Tolcapone N-Acetyl Amino Glucuronide [extracellular space] <-> Tolcapone N-Acetyl Amino Glucuronide [periplasm]. Tolcapone N-Acetyl Amino Glucuronide diffusion extracellular to periplasm, no gene assigned.
- H+ [periplasm] + Tolcapone N-Acetyl Amino Glucuronide [periplasm] -> H+ [cytosol] + Tolcapone N-Acetyl Amino Glucuronide [cytosol]. Glucuronate transport in via proton symport Tolcapone N-Acetyl Amino Glucuronide, periplasmatic, no gene assigned.
- Tolcapone N-Acetyl Amino Metabolite [cytosol] -> Tolcapone N-Acetyl Amino Metabolite [periplasm]. beta-glucuronidase reaction product export Tolcapone N-Acetyl Amino Metabolite, periplasmatic, no gene assigned.
- Tolcapone N-Acetyl Amino Metabolite [extracellular space] <-> Tolcapone N-Acetyl Amino Metabolite [periplasm]. Tolcapone N-Acetyl Amino Metabolite diffusion extracellular to periplasm, no gene assigned.
- Tolcapone Amine Glucuronide [extracellular space] <-> Tolcapone Amine Glucuronide [periplasm]. Tolcapone Amine Glucuronide diffusion extracellular to periplasm, no gene assigned.
- H+ [periplasm] + Tolcapone Amine Glucuronide [periplasm] -> H+ [cytosol] + Tolcapone Amine Glucuronide [cytosol]. Glucuronate transport in via proton symport Tolcapone Amine Glucuronide, periplasmatic, no gene assigned.
- Tolcapone Amine Derivative [cytosol] -> Tolcapone Amine Derivative [periplasm]. beta-glucuronidase reaction product export Tolcapone Amine Derivative, periplasmatic, no gene assigned.
- Tolcapone Amine Derivative [extracellular space] <-> Tolcapone Amine Derivative [periplasm]. Tolcapone Amine Derivative diffusion extracellular to periplasm, no gene assigned.
- Tolcapone 3-Beta-D-Glucuronide [extracellular space] <-> Tolcapone 3-Beta-D-Glucuronide [periplasm]. Tolcapone 3-Beta-D-Glucuronide diffusion extracellular to periplasm, no gene assigned.
- H+ [periplasm] + Tolcapone 3-Beta-D-Glucuronide [periplasm] -> H+ [cytosol] + Tolcapone 3-Beta-D-Glucuronide [cytosol]. Glucuronate transport in via proton symport Tolcapone 3-Beta-D-Glucuronide, periplasmatic, no gene assigned.
- Tolcapone [cytosol] -> Tolcapone [periplasm]. beta-glucuronidase reaction product export Tolcapone?Ñ?è, periplasmatic, no gene assigned.
- Tolcapone [extracellular space] <-> Tolcapone [periplasm]. Tolcapone?Ñ?è diffusion extracellular to periplasm, no gene assigned.
- Tempol Hydroxylamine [cytosol] -> Tempol Hydroxylamine [periplasm]. beta-glucuronidase reaction product export Tempol Hydroxylamine, periplasmatic, no gene assigned.
- Tempol Hydroxylamine [extracellular space] <-> Tempol Hydroxylamine [periplasm]. Tempol Hydroxylamine diffusion extracellular to periplasm, no gene assigned.
- Tempol 1-O-Glucuronide And 4-O-Glucoside [extracellular space] <-> Tempol 1-O-Glucuronide And 4-O-Glucoside [periplasm]. Tempol 1-O-Glucuronide And 4-O-Glucoside diffusion extracellular to periplasm, no gene assigned.
- H+ [periplasm] + Tempol 1-O-Glucuronide And 4-O-Glucoside [periplasm] -> H+ [cytosol] + Tempol 1-O-Glucuronide And 4-O-Glucoside [cytosol]. Glucuronate transport in via proton symport Tempol 1-O-Glucuronide And 4-O-Glucoside, periplasmatic, no gene assigned.
- Tempol 4-O-Glucuronide [extracellular space] <-> Tempol 4-O-Glucuronide [periplasm]. Tempol 4-O-Glucuronide diffusion extracellular to periplasm, no gene assigned.
- H+ [periplasm] + Tempol 4-O-Glucuronide [periplasm] -> H+ [cytosol] + Tempol 4-O-Glucuronide [cytosol]. Glucuronate transport in via proton symport Tempol 4-O-Glucuronide, periplasmatic, no gene assigned.
- Tempol 4-O-Glucoside [cytosol] -> Tempol 4-O-Glucoside [periplasm]. beta-glucuronidase reaction product export Tempol 4-O-Glucoside, periplasmatic, no gene assigned.
- Tempol 4-O-Glucoside [extracellular space] <-> Tempol 4-O-Glucoside [periplasm]. Tempol 4-O-Glucoside diffusion extracellular to periplasm, no gene assigned.
- Trehalose [extracellular space] <-> Trehalose [periplasm]. Trehalose diffusion extracellular to periplasm, no gene assigned.
- Phosphoenolpyruvate [cytosol] + Trehalose [periplasm] -> Pyruvate [cytosol] + alpha,alpha-Trehalose 6-phosphate [cytosol]. trehalose transport via PEP:Pyr PTS, periplasmatic (EC 2.7.1.69), no gene assigned.
- L-tryptophan [extracellular space] <-> L-tryptophan [periplasm]. L-tryptophan diffusion extracellular to periplasm, no gene assigned.
- H+ [periplasm] + L-tryptophan [periplasm] <-> H+ [cytosol] + L-tryptophan [cytosol]. L-tryptophan reversible transport via proton symport, periplasmatic, no gene assigned.
- thiomethyl-sulphoxide-acetaminophen-glucuronide [extracellular space] <-> thiomethyl-sulphoxide-acetaminophen-glucuronide [periplasm]. thiomethyl-sulphoxide-acetaminophen-glucuronide diffusion extracellular to periplasm, no gene assigned.
- H+ [periplasm] + thiomethyl-sulphoxide-acetaminophen-glucuronide [periplasm] -> H+ [cytosol] + thiomethyl-sulphoxide-acetaminophen-glucuronide [cytosol]. Glucuronate transport in via proton symport thiomethyl-sulphoxide-acetaminophen-glucuronide, periplasmatic, no gene assigned.
- thiosulfate(2-) [extracellular space] <-> thiosulfate(2-) [periplasm]. thiosulfate(2-) diffusion extracellular to periplasm, no gene assigned.
- ATP [cytosol] + H2O [cytosol] + thiosulfate(2-) [periplasm] -> ADP [cytosol] + H+ [cytosol] + phosphate [cytosol] + thiosulfate(2-) [cytosol]. thiosulfate transport via ABC system, periplasmatic (EC 3.6.3.25), no gene assigned.
- tetradecanoate (n-C14:0) [extracellular space] <-> tetradecanoate (n-C14:0) [periplasm]. tetradecanoate (n-C14:0) diffusion extracellular to periplasm, no gene assigned.
- H+ [periplasm] + tetradecanoate (n-C14:0) [periplasm] -> H+ [cytosol] + tetradecanoate (n-C14:0) [cytosol]. Tetradecanoate transport via proton symport, periplasmatic, no gene assigned.
- L-tyrosine [extracellular space] <-> L-tyrosine [periplasm]. L-tyrosine diffusion extracellular to periplasm, no gene assigned.
- H+ [periplasm] + L-tyrosine [periplasm] <-> H+ [cytosol] + L-tyrosine [cytosol]. L-tyrosine reversible transport via proton symport, periplasmatic, no gene assigned.
- uracil [extracellular space] <-> uracil [periplasm]. uracil diffusion extracellular to periplasm, no gene assigned.
- H+ [periplasm] + uracil [periplasm] -> H+ [cytosol] + uracil [cytosol]. uracil transport in via proton symport, periplasmatic, no gene assigned.
- Uridine [extracellular space] <-> Uridine [periplasm]. Uridine diffusion extracellular to periplasm, no gene assigned.
- H+ [periplasm] + Uridine [periplasm] <-> H+ [cytosol] + Uridine [cytosol]. Uridine Transport in via Proton Symport Reversible, periplasmatic, no gene assigned.
- Sodium [periplasm] + Uridine [periplasm] -> Sodium [cytosol] + Uridine [cytosol]. Uridine Transport in via Sodium Symport, periplasmatic, no gene assigned.
- L-valine [extracellular space] <-> L-valine [periplasm]. L-valine diffusion extracellular to periplasm, no gene assigned.
- ATP [cytosol] + H2O [cytosol] + L-valine [periplasm] -> ADP [cytosol] + H+ [cytosol] + phosphate [cytosol] + L-valine [cytosol]. L-valine transport via ABC system, periplasmatic, no gene assigned.
- H+ [periplasm] + L-valine [periplasm] <-> H+ [cytosol] + L-valine [cytosol]. L-valine reversible transport via proton symport, periplasmatic, no gene assigned.
- Xanthine [extracellular space] <-> Xanthine [periplasm]. Xanthine diffusion extracellular to periplasm, no gene assigned.
- H+ [periplasm] + Xanthine [periplasm] -> H+ [cytosol] + Xanthine [cytosol]. xanthine transport in via proton symport, periplasmatic, no gene assigned.
- aldehydo-D-xylose [extracellular space] <-> aldehydo-D-xylose [periplasm]. aldehydo-D-xylose diffusion extracellular to periplasm, no gene assigned.
- ATP [cytosol] + H2O [cytosol] + aldehydo-D-xylose [periplasm] -> ADP [cytosol] + H+ [cytosol] + phosphate [cytosol] + aldehydo-D-xylose [cytosol]. D-xylose transport via ABC system, periplasmatic, no gene assigned.
- aldehydo-D-xylose [periplasm] <-> aldehydo-D-xylose [cytosol]. D-Xylose Reversible Transport, periplasmatic, no gene assigned.
- Zinc [extracellular space] <-> Zinc [periplasm]. Zinc diffusion extracellular to periplasm, no gene assigned.
- ATP [cytosol] + H2O [cytosol] + Zinc [periplasm] -> ADP [cytosol] + H+ [cytosol] + phosphate [cytosol] + Zinc [cytosol]. zinc transport via ABC system, periplasmatic (EC 3.6.3.5), no gene assigned.

Subsystem: Transport, periplasmatic